Glycolysis / Gluconeogenesis - Formosa sp. Hel3_A1_48
KEGG pathway foh00010
Organism: Formosa sp. Hel3_A1_48 (Prokaryotes > Bacteria > Bacteroidota > Formosa)
Projected from a reference pathway through KEGG orthologs, so not all of it need apply to this organism.
Class: Metabolism > Carbohydrate metabolism

[Glycolysis (Embden-Meyerhof pathway), glucose => pyruvate (module M00001, complete in this genome)]
Step 1: alpha-D-Glucose => alpha-D-Glucose 6-phosphate. Polyphosphate + alpha-D-Glucose <=> Polyphosphate + alpha-D-Glucose 6-phosphate (R02189, EC 2.7.1.63). Catalysed by polyphosphate glucokinase: FORMA_00880.
Step 2: alpha-D-Glucose 6-phosphate <=> D-Fructose 6-phosphate (R13199, EC 5.3.1.9). Catalysed by glucose-6-phosphate isomerase: FORMA_14140.
Step 3: D-Fructose 6-phosphate => D-Fructose 1,6-bisphosphate. ATP + D-Fructose 6-phosphate <=> ADP + D-Fructose 1,6-bisphosphate (R00756, EC 2.7.1.11). Catalysed by 6-phosphofructokinase 1: FORMA_16230.
Step 4: D-Fructose 1,6-bisphosphate <=> Glycerone phosphate + D-Glyceraldehyde 3-phosphate (R01068, EC 4.1.2.13). Catalysed by fructose-bisphosphate aldolase, class II: FORMA_07040.
Step 5: Glycerone phosphate <=> D-Glyceraldehyde 3-phosphate. D-Glyceraldehyde 3-phosphate <=> Glycerone phosphate (R01015, EC 5.3.1.1). Catalysed by triosephosphate isomerase (TIM): FORMA_05130.
Step 6: D-Glyceraldehyde 3-phosphate <=> 3-Phospho-D-glyceroyl phosphate. D-Glyceraldehyde 3-phosphate + Orthophosphate + NAD+ <=> 3-Phospho-D-glyceroyl phosphate + NADH + H+ (R01061, EC 1.2.1.12). Catalysed by glyceraldehyde 3-phosphate dehydrogenase (phosphorylating): FORMA_03220, FORMA_06580, FORMA_16240.
Step 7: 3-Phospho-D-glyceroyl phosphate <=> 3-Phospho-D-glycerate. ATP + 3-Phospho-D-glycerate <=> ADP + 3-Phospho-D-glyceroyl phosphate (R01512, EC 2.7.2.3). Catalysed by phosphoglycerate kinase: FORMA_12030.
Step 8: 3-Phospho-D-glycerate <=> 2-Phospho-D-glycerate. 2-Phospho-D-glycerate <=> 3-Phospho-D-glycerate (R01518, EC 5.4.2.12). Catalysed by 2,3-bisphosphoglycerate-independent phosphoglycerate mutase: FORMA_06780.
Step 9: 2-Phospho-D-glycerate <=> Phosphoenolpyruvate. 2-Phospho-D-glycerate <=> Phosphoenolpyruvate + H2O (R00658, EC 4.2.1.11). Catalysed by enolase 1/2/3: FORMA_07570.
Step 10: Phosphoenolpyruvate => Pyruvate. ATP + Pyruvate <=> ADP + Phosphoenolpyruvate (R00200, EC 2.7.1.40). Catalysed by pyruvate kinase: FORMA_11510.

[Gluconeogenesis, oxaloacetate => fructose-6P (module M00003, complete in this genome)]
Step 1: Oxaloacetate => Phosphoenolpyruvate. ATP + Oxaloacetate <=> ADP + Phosphoenolpyruvate + CO2 (R00341, EC 4.1.1.49). Catalysed by phosphoenolpyruvate carboxykinase (ATP): FORMA_08850.
Step 2: Phosphoenolpyruvate <=> 2-Phospho-D-glycerate. Reaction R00658 (FORMA_07570), as in step 9 of module M00001.
Step 3: 2-Phospho-D-glycerate <=> 3-Phospho-D-glycerate. Reaction R01518 (FORMA_06780), as in step 8 of module M00001.
Step 4: 3-Phospho-D-glycerate <=> 3-Phospho-D-glyceroyl phosphate. Reaction R01512 (FORMA_12030), as in step 7 of module M00001.
Step 5: 3-Phospho-D-glyceroyl phosphate <=> D-Glyceraldehyde 3-phosphate. Reaction R01061 (FORMA_03220, FORMA_06580, FORMA_16240), as in step 6 of module M00001.
Step 6: D-Glyceraldehyde 3-phosphate <=> Glycerone phosphate. Reaction R01015 (FORMA_05130), as in step 5 of module M00001.
Step 7: Glycerone phosphate + D-Glyceraldehyde 3-phosphate <=> D-Fructose 1,6-bisphosphate. Reaction R01068 (FORMA_07040), as in step 4 of module M00001.
Step 8: D-Fructose 1,6-bisphosphate => D-Fructose 6-phosphate. D-Fructose 1,6-bisphosphate + H2O <=> D-Fructose 6-phosphate + Orthophosphate (R00762, EC 3.1.3.11). Catalysed by fructose-1,6-bisphosphatase I: FORMA_08260.

[Pyruvate oxidation, pyruvate => acetyl-CoA (module M00307, complete in this genome)]
Step 1: Pyruvate + Thiamin diphosphate => 2-(alpha-Hydroxyethyl)thiamine diphosphate. Pyruvate + Thiamin diphosphate <=> 2-(alpha-Hydroxyethyl)thiamine diphosphate + CO2 (R00014, EC 1.2.4.1). Catalysed by pyruvate dehydrogenase E1 component subunit alpha: FORMA_05590; pyruvate dehydrogenase E1 component subunit beta: FORMA_09500.
Step 2: 2-(alpha-Hydroxyethyl)thiamine diphosphate + Enzyme N6-(lipoyl)lysine <=> [Dihydrolipoyllysine-residue acetyltransferase] S-acetyldihydrolipoyllysine + Thiamin diphosphate (R03270, EC 1.2.4.1). Catalysed by pyruvate dehydrogenase E1 component subunit alpha: FORMA_05590; pyruvate dehydrogenase E1 component subunit beta: FORMA_09500.
Step 3: [Dihydrolipoyllysine-residue acetyltransferase] S-acetyldihydrolipoyllysine <=> Acetyl-CoA + Enzyme N6-(dihydrolipoyl)lysine. Acetyl-CoA + Enzyme N6-(dihydrolipoyl)lysine <=> CoA + [Dihydrolipoyllysine-residue acetyltransferase] S-acetyldihydrolipoyllysine (R02569, EC 2.3.1.12). Catalysed by pyruvate dehydrogenase E2 component (dihydrolipoyllysine-residue acetyltransferase): FORMA_05600.
- Alternative to steps 1-3: Pyruvate => Acetyl-CoA. Pyruvate + CoA + NAD+ <=> Acetyl-CoA + CO2 + NADH + H+ (R00209, EC 1.2.1.104). Catalysed by pyruvate dehydrogenase E1 component subunit alpha: FORMA_05590; pyruvate dehydrogenase E1 component subunit beta: FORMA_09500; dihydrolipoyl dehydrogenase: FORMA_00540, FORMA_00830; pyruvate dehydrogenase E2 component (dihydrolipoyllysine-residue acetyltransferase): FORMA_05600.
Step 4: Enzyme N6-(dihydrolipoyl)lysine <=> Enzyme N6-(lipoyl)lysine. Enzyme N6-(dihydrolipoyl)lysine + NAD+ <=> Enzyme N6-(lipoyl)lysine + NADH + H+ (R07618, EC 1.8.1.4). Catalysed by dihydrolipoyl dehydrogenase: FORMA_00540, FORMA_00830.

[Further reactions]
- alpha-D-Glucose <=> beta-D-Glucose (R01602, EC 5.1.3.3). Catalysed by aldose 1-epimerase: FORMA_02160, FORMA_02340.
- beta-D-Glucose => beta-D-Glucose 6-phosphate. Polyphosphate + beta-D-Glucose <=> Polyphosphate + beta-D-Glucose 6-phosphate (R02187, EC 2.7.1.63). Catalysed by polyphosphate glucokinase: FORMA_00880.
- alpha-D-Glucose 6-phosphate <=> beta-D-Glucose 6-phosphate (R02739, EC 5.3.1.9). Catalysed by glucose-6-phosphate isomerase: FORMA_14140.
- alpha-D-Glucose 6-phosphate <=> beta-D-Fructose 6-phosphate (R02740, EC 5.3.1.9). Catalysed by glucose-6-phosphate isomerase: FORMA_14140.
- D-Glyceraldehyde 3-phosphate => 3-Phospho-D-glycerate. D-Glyceraldehyde 3-phosphate + NADP+ + H2O <=> 3-Phospho-D-glycerate + NADPH + H+ (R01058, EC 1.2.1.9). Catalysed by glyceraldehyde-3-phosphate dehydrogenase (NADP+): FORMA_00430.
- Acetate => Acetyl-CoA. ATP + Acetate + CoA <=> AMP + Diphosphate + Acetyl-CoA (R00235, EC 6.2.1.1). Catalysed by acetyl-CoA synthetase: FORMA_19120.
- Acetaldehyde <=> Acetate. Acetaldehyde + NAD+ + H2O <=> Acetate + NADH + H+ (R00710, EC 1.2.1.3). Catalysed by aldehyde dehydrogenase (NAD+): FORMA_17800.
- D-Glucose 1-phosphate <=> alpha-D-Glucose 6-phosphate (R00959, EC 5.4.2.2). Catalysed by phosphoglucomutase: FORMA_17070.

[Modules complete in this genome]
- Glycolysis, core module involving three-carbon compounds (M00002)
- Gluconeogenesis, oxaloacetate => fructose-6P (M00003)
- Glycolysis (Embden-Meyerhof pathway), glucose => pyruvate (M00001)
- Pyruvate oxidation, pyruvate => acetyl-CoA (M00307)
